GDP-mannose biosynthesis in an organism or community that the file does not name
Subsystem of UTI89 (PaulineGHG/aucomana), a genome-scale metabolic model of an organism or community that the file does not name. It holds 4 reactions and 6 genes.

reaction | equation | compartment | EC | gene rule | PMID
2.7.7.13-RXN: mannose-1-phosphate guanylyltransferase | H+ + GTP + α-D-mannose 1-phosphate -> GDP-α-D-mannose + diphosphate | cytosol | - | UTI89_C2323 | -
PGLUCISOM-RXN: glucose-6-phosphate isomerase | D-glucopyranose 6-phosphate <-> β-D-fructofuranose 6-phosphate | cytosol | - | UTI89_C4593 | -
MANNPISOM-RXN: mannose-6-phosphate isomerase | D-mannopyranose 6-phosphate <-> β-D-fructofuranose 6-phosphate | cytosol | - | UTI89_C1801 | -
PHOSMANMUT-RXN: phosphomannomutase | α-D-mannose 1-phosphate <-> D-mannopyranose 6-phosphate | cytosol | - | (UTI89_C3608) or (UTI89_C2321) or (UTI89_C0825) | -